flavonoid di-C-glucosylation in Phenylobacterium zucineum
Subsystem of Phenylobacterium-zucineum (paromita98/RECONSTRUCTION-OF-GENOME-SCALE-METABOLIC-MODEL), a genome-scale metabolic model of Phenylobacterium zucineum. It holds 6 reactions and 9 genes.

1. 4-Coumarate:CoA ligase (AMP-forming), EC 6.2.1.12
   ATP + CoA + 4-Coumarate => H+ + AMP + PPi + 4-Coumaroyl-CoA  (cytosol)
   Genes: NC_011144_1_1290457_1292223 or NC_011144_1_2892896_2891127 or NC_011144_1_2937175_2938998 or NC_011144_1_604156_602423
   KEGG R01616; MetaNetX MNXR94998

2. Caffeate:CoA ligase (AMP-forming), EC 6.2.1.12
   ATP + CoA + Caffeate => H+ + AMP + PPi + Caffeoyl-CoA  (cytosol)
   Genes: NC_011144_1_1290457_1292223 or NC_011144_1_2892896_2891127 or NC_011144_1_2937175_2938998 or NC_011144_1_604156_602423
   KEGG R01943; MetaNetX MNXR96446

3. Ferulate:CoA ligase (AMP-forming), EC 6.2.1.12
   ATP + CoA + Ferulate => H+ + AMP + PPi + Feruloyl-CoA  (cytosol)
   Genes: NC_011144_1_1290457_1292223 or NC_011144_1_1326487_1327887 or NC_011144_1_1526219_1527736 or NC_011144_1_2136872_2138410 or NC_011144_1_2881995_2880433 or NC_011144_1_2892896_2891127 or NC_011144_1_2937175_2938998 or NC_011144_1_3738622_3737087 or NC_011144_1_604156_602423
   KEGG R02194; MetaNetX MNXR99582

4. Sinapate:CoA ligase (AMP-forming), EC 6.2.1.12
   ATP + CoA + Sinapate => H+ + AMP + PPi + Sinapoyl-CoA  (cytosol)
   Genes: NC_011144_1_1290457_1292223 or NC_011144_1_2892896_2891127 or NC_011144_1_2937175_2938998 or NC_011144_1_604156_602423
   KEGG R02221; MetaNetX MNXR107386

5. trans-Cinnamate:CoA ligase (AMP-forming), EC 6.2.1.12
   ATP + CoA + (E)-Cinnamate => H+ + AMP + PPi + Cinnamoyl-CoA  (cytosol)
   Genes: NC_011144_1_1290457_1292223 or NC_011144_1_2892896_2891127 or NC_011144_1_2937175_2938998 or NC_011144_1_604156_602423
   KEGG R02255; MetaNetX MNXR107411

6. 4-coumarate:CoA ligase (AMP-forming), EC 6.2.1.12
   ATP + CoA + 5-Hydroxyferulate => AMP + PPi + 5-Hydroxyferuloyl-CoA  (cytosol)
   Genes: NC_011144_1_1290457_1292223 or NC_011144_1_2892896_2891127 or NC_011144_1_2937175_2938998 or NC_011144_1_604156_602423
   KEGG R06583; MetaNetX MNXR110369